One subsystem of C_beijerinckii_791 (DriesClose/Validation-PaRMMoSaHN), a genome-scale metabolic model of an organism or community that the file does not name: 16 reactions and 4 genes.

- H2O + AMP => Phosphate + Adenosine in the cytosol. Adenosine 5'-monophosphate phosphohydrolase (EC 3.1.3.5), encoded by HFBJIN_05475.
- H2O + CMP => Phosphate + Cytidine in the cytosol. Cytidine-5'-monophosphate phosphohydrolase (EC 3.1.3.5), encoded by HFBJIN_05475.
- H2O + UMP => Phosphate + Uridine in the cytosol. Uridine 5'-monophosphate phosphohydrolase (EC 3.1.3.5), encoded by HFBJIN_05475.
- H2O + IMP => Phosphate + Inosine in the cytosol. Inosine 5'-monophosphate phosphohydrolase (EC 3.1.3.5), encoded by HFBJIN_05475.
- H2O + GMP => Phosphate + Guanosine in the cytosol. Guanosine 5'-monophosphate phosphohydrolase (EC 3.1.3.5), encoded by HFBJIN_05475.
- H2O + dTMP => Phosphate + Thymidine in the cytosol. Thymidylate 5'-phosphohydrolase (EC 3.1.3.5), encoded by HFBJIN_05475.
- H2O + dCMP => Phosphate + Deoxycytidine in the cytosol. 2'-Deoxycytidine 5'-monophosphate phosphohydrolase (EC 3.1.3.5), encoded by HFBJIN_05475.
- H2O + NAD + HYXN <=> H+ + NADH + XAN in the cytosol. hypoxanthine:NAD+ oxidoreductase (EC 1.17.1.4), encoded by HFBJIN_10310 or HFBJIN_10320 or HFBJIN_10325.
- H2O + dGMP => Phosphate + Deoxyguanosine in the cytosol. 2'-Deoxyguanosine 5'-monophosphate phosphohydrolase (EC 3.1.3.5), encoded by HFBJIN_05475.
- H2O + dAMP => Phosphate + Deoxyadenosine in the cytosol. 2'-Deoxyadenosine 5'-monophosphate phosphohydrolase (EC 3.1.3.5), encoded by HFBJIN_05475.
- H2O + dUMP => Phosphate + Deoxyuridine in the cytosol. 2'-Deoxyuridine 5'-monophosphate phosphohydrolase (EC 3.1.3.5), encoded by HFBJIN_05475.
- H2O + Nicotinamide ribonucleotide => Phosphate + N-Ribosylnicotinamide in the cytosol. Nicotinamide ribonucleotide phosphohydrolase (EC 3.1.3.5), encoded by HFBJIN_05475.
- H2O + XMP => Phosphate + Xanthosine in the cytosol. Xanthosine 5'-phosphate phosphohydrolase (EC 3.1.3.5), encoded by HFBJIN_05475.
- H2O + Nicotinate ribonucleotide => Phosphate + Nicotinate D-ribonucleoside in the cytosol. Nicotinate D-ribonucleotide phosphohydrolase (EC 3.1.3.5), encoded by HFBJIN_05475.
- H2O + 5'-Ribonucleotide => Phosphate + H+ + Ribonucleoside in the cytosol. 5'-ribonucleotide phosphohydrolase (EC 3.1.3.5), encoded by HFBJIN_05475.
- H2O + dIMP => Phosphate + Deoxyinosine in the cytosol. 5'-nucleotidase (dIMP) (EC 3.1.3.5), encoded by HFBJIN_05475.

Subsystem: guanosine nucleotides degradation I